Path2Models BMID000000141737: Ether lipid metabolism
Organism: Francisella tularensis subsp. holarctica (strain FTNF002-00 / FTA)
2 reactions and 1 gene.
The model assigns no subsystems; reactions are grouped by the KEGG pathway of their KEGG reaction, so a group may be only a fragment of its pathway. Arrows are two-way because the pipeline did not curate directions.

1. Plasmenylethanolamine ethanolamine phosphohydrolase, EC 3.1.4.3
   H(+) + phosphoethanolamine + 1-O-(alk-1-enyl)-2-O-acylglycerol ⇌ 1-(alk-1-enyl)-2-acyl-sn-glycero-3-phosphoethanolamine + H2O  (intracellular)
   Genes: FTA_0172

2. R07384, EC 2.7.8.1
   H(+) + 1-(alk-1-enyl)-2-acyl-sn-glycero-3-phosphoethanolamine + CMP ⇌ 1-O-(alk-1-enyl)-2-O-acylglycerol + CDP-ethanolamine(1-)  (intracellular)
   Genes: FTA_0172